Exchange and demand reactions in uncultured Butyricicoccus sp.
Subsystem of 1193532.0 (lanl/friendlyNets), a genome-scale metabolic model of uncultured Butyricicoccus sp.. It holds 83 reactions.

Boundary reactions, extracellular space, both ways: H+; Fumarate; Galactose; Succinate; L-methionine R-oxide; Pb; Salicin; L-Proline; Na+; Cd2+; Cbl; GLUM; D-Fructose; L-Glutamate; Ca2+; Cu2+; L-Leucine; D-Mannitol; chromate; NH3; hexanesulfonate; Maltose; K+; Phosphate; L-Methionine; Sucrose; L-Isoleucine; ethanesulfonate; Dulcose; Taurine; Xylose; D-Methionine; L-Aspartate; N-Acetyl-D-glucosamine; Ursin; XAN; Allantoin; Riboflavin; Sorbitol; Cytosine; Glycine; D-Mannose; Thiamin; Fe2+; Thyminose; Isethionate; butanesulfonate; BET; Formate; Co2+; L-Methionine S-oxide; Hg2+; L-Cysteate; D-Glucose; MOPS; TRHL; D-Ribose; Sulfoacetate; Mg; Sulfate; BIOT; Vitamin B12; L-Valine; methanesulfonate; Uracil; CELB; Ciliatine; Calomide; H2O; fe3; O2; CO2.

Boundary reactions, cytosol, leaves the system: S-Adenosyl-4-methylthio-2-oxobutanoate; Biomass; glycogen(n-1).

Boundary reactions, extracellular space, enters the system: Mn2+; Folate; GSH; Zn2+; Heme; Cl-; PAN; 1,2-Diacyl-sn-glycerol dioctadecanoyl.